One subsystem of KBase model GCF_000014745.1, a genome-scale metabolic model of Maricaulis maris MCS10: 23 reactions and 20 genes.
The model file names no subsystems; reactions are grouped by the subsystem or pathway that their identifiers have in BiGG, VMH, KEGG or MetaCyc, so a group may be only a fragment of its pathway.

1. trans-4-Hydroxy-L-proline 2-epimerase, EC 5.1.1.8
   trans-4-Hydroxy-L-proline <=> cis-4-Hydroxy-D-proline  (cytosol)
   Genes: MMAR10_RS01535

2. 1-Pyrroline-4-hydroxy-2-carboxylate aminohydrolase (decyclizing), EC 3.5.4.22
   NH3 + 2,5-Dioxopentanoate => H2O + H+ + 1-Pyrroline-4-hydroxy-2-carboxylate  (cytosol)
   Genes: MMAR10_RS01530

3. Proline dehydrogenase, EC 1.5.99.8
   FAD + L-Proline <=> FADH2 + 1-Pyrroline-5-carboxylate  (cytosol)
   Genes: MMAR10_RS02050

4. L-Proline:NADP+ 5-oxidoreductase, EC 1.5.1.2
   NADP + L-Proline <=> NADPH + 2 H+ + 1-Pyrroline-5-carboxylate  (cytosol)
   Genes: MMAR10_RS13765 and MMAR10_RS03965

5. L-Proline:NAD+ 5-oxidoreductase, EC 1.5.1.2
   NAD + L-Proline <=> NADH + 2 H+ + 1-Pyrroline-5-carboxylate  (cytosol)
   Genes: MMAR10_RS13765 and MMAR10_RS03965

6. N2-Acetyl-L-ornithine:2-oxoglutarate aminotransferase, EC 2.6.1.11
   2-Oxoglutarate + N-Acetylornithine <=> L-Glutamate + 2-Acetamido-5-oxopentanoate  (cytosol)
   Genes: MMAR10_RS02510

7. ATP:L-glutamate 5-phosphotransferase, EC 2.7.2.11
   ATP + L-Glutamate <=> ADP + L-Glutamyl 5-phosphate  (cytosol)
   Genes: MMAR10_RS14390 and MMAR10_RS13760

8. L-glutamate-5-semialdehyde:NADP+ 5-oxidoreductase (phosphorylating), EC 1.2.1.41
   NADPH + H+ + L-Glutamyl 5-phosphate => NADP + Phosphate + L-Glutamate5-semialdehyde  (cytosol)
   Genes: MMAR10_RS13770

9. L-glutamate 5-semialdehyde dehydratase (spontaneous)
   L-Glutamate5-semialdehyde => H2O + H+ + 1-Pyrroline-5-carboxylate  (cytosol)

10. L-Glutamate 5-semialdehyde:NAD+ oxidoreductase, EC 1.2.1.88, 1.5.1.12
   H2O + NAD + L-Glutamate5-semialdehyde => NADH + L-Glutamate + 2 H+  (cytosol)
   Genes: MMAR10_RS02050

11. Acetyl-CoA:L-glutamate N-acetyltransferase, EC 2.3.1.1
   Acetyl-CoA + L-Glutamate => CoA + H+ + N-Acetyl-L-glutamate  (cytosol)
   Genes: MMAR10_RS09705

12. ATP:N-acetyl-L-glutamate 5-phosphotransferase, EC 2.7.2.8
   ATP + N-Acetyl-L-glutamate <=> ADP + n-acetylglutamyl-phosphate  (cytosol)
   Genes: MMAR10_RS14955 and MMAR10_RS01870

13. N-acetyl-L-glutamate-5-semialdehyde:NADP+ 5-oxidoreductase (phosphrylating), EC 1.2.1.38
   NADPH + H+ + n-acetylglutamyl-phosphate => NADP + Phosphate + 2-Acetamido-5-oxopentanoate  (cytosol)
   Genes: MMAR10_RS01875

14. succinyl-CoA:L-arginine N2-succinyltransferase, EC 2.3.1.109
   L-Arginine + Succinyl-CoA => CoA + H+ + N2-Succinyl-L-arginine  (cytosol)
   Genes: MMAR10_RS09660

15. N2-succinyl-L-arginine iminohydrolase (decarboxylating), EC 2.6.1.69, 3.5.3.23
   2 H2O + 2 H+ + N2-Succinyl-L-arginine => CO2 + 2 NH3 + N2-Succinyl-L-ornithine  (cytosol)
   Genes: MMAR10_RS09650

16. N-succinyl-L-glutamate 5-semialdehyde:NAD+ oxidoreductase, EC 1.2.1.-, 1.2.1.71
   H2O + NAD + N-Succinyl-L-glutamate 5-semialdehyde => NADH + 2 H+ + N-Succinyl-L-glutamate  (cytosol)
   Genes: MMAR10_RS09655

17. N2-Acetyl-L-ornithine amidohydrolase, EC 3.5.1.14, 3.5.1.16
   H2O + N-Acetylornithine <=> Acetate + Ornithine  (cytosol)
   Genes: MMAR10_RS13430

18. Carbamoyl-phosphate:L-ornithine carbamoyltransferase, EC 2.1.3.3
   Ornithine + Carbamoylphosphate => Phosphate + H+ + Citrulline  (cytosol)
   Genes: MMAR10_RS01865

19. L-ornithine carboxy-lyase (putrescine-forming), EC 4.1.1.17
   Ornithine + H+ => CO2 + Putrescine  (cytosol)

20. trans-4-Hydroxy-L-proline:(acceptor) oxidoreductase, EC 1.5.-.-
   FAD + trans-4-Hydroxy-L-proline <=> FADH2 + 3-Hydroxy-L-1-pyrroline-5-carboxylate  (cytosol)
   Genes: MMAR10_RS02050

21. 4-Aminobutyraldehyde:NAD+ oxidoreductase, EC 1.2.1.3
   H2O + NADP + 4-Aminobutanal => NADPH + 2 H+ + GABA  (cytosol)
   Genes: MMAR10_RS08485

22. 4-aminobutanal:NAD+ 1-oxidoreductase, EC 1.2.1.-, 1.2.1.19, 1.2.1.3
   H2O + NAD + 4-Aminobutanal => NADH + 2 H+ + GABA  (cytosol)
   Genes: MMAR10_RS08485

23. Agmatine iminohydrolase, EC 3.5.3.12
   H2O + Agmatine => NH3 + N-Carbamoylputrescine  (cytosol)
   Genes: MMAR10_RS01890

Genes: MMAR10_RS01535, MMAR10_RS14390, MMAR10_RS13760, MMAR10_RS09705, MMAR10_RS01530, MMAR10_RS02050, MMAR10_RS02510, MMAR10_RS09660, MMAR10_RS14955, MMAR10_RS01870, MMAR10_RS13765, MMAR10_RS03965, MMAR10_RS09655, MMAR10_RS13430, MMAR10_RS08485, MMAR10_RS09650, MMAR10_RS13770, MMAR10_RS01875, MMAR10_RS01890, MMAR10_RS01865

Subsystem: Arginine and proline metabolism